Lactobacillus salivarius strain KLW002 (Tjmoutinho/Lactobacillus): D-Glutamine and D-glutamate metabolism
Organism: Ligilactobacillus salivarius
3 reactions and 3 genes.
The model file names no subsystems; reactions are grouped by the subsystem or pathway that their identifiers have in BiGG, VMH, KEGG or MetaCyc, so a group may be only a fragment of its pathway.

1. glutamate racemase, EC 5.1.1.3
   L-Glutamate ⇌ D-Glutamate  (cytosol)
   Genes: 1624__SBML_DOT\SBML_DOT__peg_._194 or 1624__SBML_DOT\SBML_DOT__peg_._910

2. UDP-N-acetylmuramoyl-L-alanine:D-glutamate ligase(ADP-forming), EC 6.3.2.9
   ATP + D-Glutamate + UDP-N-acetylmuramoyl-L-alanine → ADP + Phosphate + H+ + UDP-N-acetylmuramoyl-L-alanyl-D-glutamate  (cytosol)
   Genes: 1624__SBML_DOT\SBML_DOT__peg_._270

3. UDP-N-acetylmuramate:L-alanine ligase (ADP-forming), EC 6.3.2.8
   ATP + L-Alanine + UDP-MurNAc → ADP + Phosphate + H+ + UDP-N-acetylmuramoyl-L-alanine  (cytosol)

Genes: 1624__SBML_DOT\SBML_DOT__peg_._270, 1624__SBML_DOT\SBML_DOT__peg_._194, 1624__SBML_DOT\SBML_DOT__peg_._910